Gut microbiome atlas model msp_0921: Glyoxylate and dicarboxylate metabolism
Organism: Ruminococcus sp. UBA1828 (metagenomic species pangenome msp_0921)
7 reactions.
The model file names no subsystems; reactions are grouped by the subsystem or pathway that their identifiers have in BiGG, VMH, KEGG or MetaCyc, so a group may be only a fragment of its pathway.

reaction | equation | compartment | EC | gene rule | PMID
4-Hydroxy-2-oxoglutarate glyoxylate-lyase | 4-Hydroxy-2-oxoglutarate -> Pyruvate + Glyoxalate | cytosol | 4.1.3.16, 4.1.1.3, 4.1.2.14 | - | -
Glycolate:NAD+ oxidoreductase | NADH + Glyoxalate + H+ -> NAD + Glycolate | cytosol | 1.1.1.26, 1.1.1.29 | - | -
(S)-2-Hydroxy-acid:oxygen 2-oxidoreductase | O2 + Glycolate -> H2O2 + Glyoxalate | cytosol | 1.1.3.15 | - | -
2-Phosphoglycolate phosphohydrolase | H2O + 2-Phosphoglycolate -> Phosphate + H+ + Glycolate | cytosol | 3.1.3.18 | - | -
Glycol:NAD+ oxidoreductase | NAD + 1,2-Ethanediol <-> NADH + H+ + Glycolaldehyde | cytosol | 1.1.1.77 | - | -
glycolaldehyde:NAD+ oxidoreductase | H2O + NAD + Glycolaldehyde -> NADH + 2 H+ + Glycolate | cytosol | 1.2.1.21 | - | -
L-Glutamate:ferredoxin oxidoreductase (transaminating) | 2-Oxoglutarate + L-Glutamine + 2 H+ + 2 Reducedferredoxin -> 2 L-Glutamate + 2 Oxidizedferredoxin | cytosol | 1.4.7.1 | - | -